One subsystem of Path2Models BMID000000141817, a genome-scale metabolic model of Orientia tsutsugamushi (strain Ikeda): 5 reactions and 5 genes.
The model assigns no subsystems; reactions are grouped by the KEGG pathway of their KEGG reaction, so a group may be only a fragment of its pathway. Arrows are two-way because the pipeline did not curate directions.

- H(+) + ADP + phosphate + UDP-N-acetylmuramoyl-L-alanyl-D-glutamate(4-) <=> UDP-N-acetylmuramoyl-L-alaninate(3-) + ATP + D-glutamate in the intracellular. UDP-N-acetylmuramoyl-L-alanine:D-glutamate ligase(ADP-forming) (EC 6.3.2.9), encoded by OTT_0673. KEGG R02783.
- H(+) + UDP-N-acetylmuramoyl-L-alaninate(3-) + ADP + phosphate <=> ATP + L-alanine zwitterion + UDP-N-acetyl-alpha-D-muramate in the intracellular. UDP-N-acetylmuramate:L-alanine ligase (ADP-forming) (EC 6.3.2.8), encoded by OTT_0947. KEGG R03193.
- H2O + L-glutamine zwitterion <=> NH4(+) + L-glutamate in the intracellular. L-Glutamine amidohydrolase (EC 1.4.1.13, 1.4.7.1, 3.5.1.2, 3.5.1.38, 4.3.3.6, 6.3.5.4, 6.3.5.5), encoded by OTT_1256. KEGG R00256.
- H2O + NAD(+) + L-glutamate <=> H(+) + NADH(2-) + NH4(+) + 2-oxoglutarate in the intracellular. L-glutamate:NAD+ oxidoreductase (deaminating) (EC 1.4.1.2, 1.4.1.3, 1.4.1.4), encoded by OTT_1868 or OTT_1170. KEGG R00243.
- H2O + NADP(+) + L-glutamate <=> H(+) + NH4(+) + 2-oxoglutarate + NADPH in the intracellular. L-Glutamate:NADP+ oxidoreductase (deaminating) (EC 1.4.1.13, 1.4.1.2, 1.4.1.3, 1.4.1.4), encoded by OTT_1170 or OTT_1868. KEGG R00248.

Subsystem: D-Glutamine and D-glutamate metabolism